# De Novo Triacylglycerol Biosynthesis TG(16:1(9Z)/20:0/20:3(5Z,8Z,11Z)) (SMP0021248, PW022123)

Organism: Homo sapiens
Category: Metabolic

## Reactions
1. NADH + Dihydroxyacetone phosphate + Hydrogen Ion => NAD + Glycerol 3-phosphate; catalysed by Glycerol-3-phosphate dehydrogenase [NAD(+)], cytoplasmic (GPD1)
2. Palmitoleyl-CoA + Glycerol 3-phosphate => Coenzyme A + LPA(16:1(9Z)/0:0); catalysed by Glycerol-3-phosphate acyltransferase 1, mitochondrial (GPAM)
3. Eicosanoyl-CoA + LPA(16:1(9Z)/0:0) => Coenzyme A + PA(16:1(9Z)/20:0); catalysed by 1-acyl-sn-glycerol-3-phosphate acyltransferase alpha (AGPAT1)
4. Water + PA(16:1(9Z)/20:0) => DG(16:1(9Z)/20:0/0:0) + Phosphate; catalysed by Phosphatidate phosphatase LPIN1 (LPIN1)
5. DG(16:1(9Z)/20:0/0:0) + Meadoyl-CoA => Coenzyme A + TG(16:1(9Z)/20:0/20:3(5Z,8Z,11Z)); catalysed by Diacylglycerol O-acyltransferase 1 (DGAT1)

## Linked pathways
Glycolysis via Dihydroxyacetone phosphate

## Proteins
Glycerol-3-phosphate acyltransferase 1, mitochondrial (GPAM, Q9HCL2); Glycerol-3-phosphate dehydrogenase [NAD(+)], cytoplasmic (GPD1, P21695); 1-acyl-sn-glycerol-3-phosphate acyltransferase alpha (AGPAT1, Q99943); Diacylglycerol O-acyltransferase 1 (DGAT1, O75907); Phosphatidate phosphatase LPIN1 (LPIN1, Q14693)

## Metabolites
Coenzyme A; DG(16:1(9Z)/20:0/0:0); Dihydroxyacetone phosphate; Eicosanoyl-CoA; Glycerol 3-phosphate; Hydrogen Ion; LPA(16:1(9Z)/0:0); Meadoyl-CoA; NAD; NADH; PA(16:1(9Z)/20:0); Palmitoleyl-CoA; Phosphate; TG(16:1(9Z)/20:0/20:3(5Z,8Z,11Z)); Water

## Description
A triglyceride (TG, triacylglycerol, TAG, or triacylglyceride) is an ester derived from glycerol and three fatty acids. Triglycerides are the main constituents of body fat in humans and other animals, as well as vegetable fat. They are also present in the blood to enable the bidirectional transference of adipose fat and blood glucose from the liver, and are a major component of human skin oils. (Wikipedia) De novo biosynthesis of triglycerides is also known as the phosphatidic acid pathway, and it is mainly associated with the liver and adipose tissue. All membrane-localized enzymes are coloured dark green in the image. First, dihydroxyacetone phosphate (or glycerone phosphate) from glycolysis is used by the cytosolic enzyme glycerol-3-phosphate dehydrogenase [NAD(+)] to synthesize sn-glycerol 3-phosphate. Second, the mitochondrial outer membrane enzyme glycerol-3-phosphate acyltransferase esterifies an acyl-group to the sn-1 position of sn-glycerol 3-phosphate to form 1-acyl-sn-glycerol 3-phosphate (lysophosphatidic acid or LPA). The next three steps are localized to the endoplasmic reticulum membrane. The enzyme 1-acyl-sn-glycerol-3-phosphate acyltransferase converts LPA into phosphatidic acid (1,2-diacyl-sn-glycerol 3-phosphate) by esterifying an acyl-group to the sn-2 position of the glycerol backbone. Next, magnesium-dependent phosphatidate phosphatase catalyzes the conversion of phosphatidic acid into diacylglycerol. Last, the enzyme diacylglycerol O-acyltransferase synthesizes triacylglycerol from diacylglycerol and a fatty acyl-CoA.

## References
PMID 18238778, PMID 21873652, PMID 16214399, PMID 8944226, PMID 24549054, PMID 7772607, PMID 14702039, PMID 17974005